Vitamin B2 metabolism in Salmonella enterica subsp enterica serovar Newport str CVM 21550
Subsystem of AGORA2 Salmonella enterica subsp enterica serovar Newport str CVM 21550, a genome-scale metabolic model of Salmonella enterica subsp enterica serovar Newport str CVM 21550, version 2.01. It holds 14 reactions and 16 genes.

reaction | equation | compartment | EC | gene rule | PMID
3,4-Dihydroxy-2-butanone-4-phosphate synthase | D-ribulose 5-phosphate(2-) => 3,4-dihydroxy-2-butanone 4-phosphate + Formate + H+ | cytosol | 4.1.99.12 | 796733.3.1233_6.peg | -
riboflavin synthase | 4-(1-D-Ribitylamino)-5-aminouracil + 3,4-dihydroxy-2-butanone 4-phosphate => 6,7-Dimethyl-8-(1-D-ribityl)lumazine + 2 H2O + phosphate | cytosol | 2.5.1.9 | 796733.3.2425_8.peg | -
riboflavin synthase | 2 6,7-Dimethyl-8-(1-D-ribityl)lumazine => 4-(1-D-Ribitylamino)-5-aminouracil + Riboflavin | cytosol | 2.5.1.9 | 796733.3.3872_10.peg | -
CTP:riboflavin 5-phosphotransferase | CTP + Riboflavin <=> CDP + FMN + H+ | cytosol | - | WP_000706460.1 | -
FMN Adenylyltransferase | ATP + FMN + H+ => FAD + Diphosphate | cytosol | 2.7.7.2 | 796733.3.520_19_17.peg | -
Riboflavin Kinase | ATP + Riboflavin => ADP + FMN + H+ | cytosol | 2.7.1.26 | 796733.3.520_19_17.peg | -
diaminohydroxyphosphoribosylaminopryrimidine deaminase (25drapp) | 2,5-Diamino-6-(ribosylamino)-4-(3H)-pyrimidinone 5-phosphate + H2O + H+ => 5-Amino-6-(5-phosphoribosylamino)uracil + Ammonium | cytosol | 3.5.4.26 | 796733.3.2424_2_5.peg | -
5-amino-6-(5-phosphoribosylamino)uracil reductase | 5-Amino-6-(5-phosphoribosylamino)uracil + H+ + NADPH => 5-Amino-6-(5-phosphoribitylamino)uracil + NADP+ | cytosol | 1.1.1.193 | 796733.3.2424_2_5.peg | -
pyrimidine phosphatase | 5-Amino-6-(5-phosphoribitylamino)uracil + H2O => 4-(1-D-Ribitylamino)-5-aminouracil + phosphate | cytosol | 3.1.3.- | WP_000840121.1 | -
Ferroxidase | 4 Fe2+ + 4 H+ + O2 => 4 Fe3+ + 2 H2O | cytosol | 1.16.3.1 | SEEN550_RS15630 | -
GTP cyclohydrolase II | GTP + 3 H2O => 2,5-Diamino-6-hydroxy-4-(5-phosphoribosylamino)-pyrimidine + Formate + 2 H+ + Diphosphate | cytosol | 3.5.4.25 | 796733.3.4169.peg | -
diaminohydroxyphosphoribosylaminopyrimidine deaminase | 2,5-Diamino-6-hydroxy-4-(5-phosphoribosylamino)-pyrimidine + H2O + H+ => 5-Amino-6-(5-phosphoribosylamino)uracil + Ammonium | cytosol | 3.5.4.26 | SEEN550_RS17795 and SEEN550_RS17795 | -
GTP diphosphokinase | ATP + GTP => AMP + Guanosine 3-diphosphate 5-triphosphate + H+ | cytosol | 2.7.6.5 | SEEN550_RS04225 or SEEN550_RS24675 | -
5-Nucleotidase (dTMP) | H2O + NMN => phosphate + N-Ribosylnicotinamide | cytosol | 3.1.3.35, 3.1.3.5, 3.1.3.89 | (SEEN550_RS22645 or SEEN550_RS17380 or SEEN550_RS19895) or SEEN550_RS21885 | -

Genes: 796733.3.2424_2_5.peg, 796733.3.1233_6.peg, SEEN550_RS17795, SEEN550_RS15630, 796733.3.520_19_17.peg, 796733.3.4169.peg, SEEN550_RS04225, SEEN550_RS24675, SEEN550_RS22645, SEEN550_RS17380, SEEN550_RS19895, SEEN550_RS21885, WP_000840121.1, WP_000706460.1, 796733.3.2425_8.peg, 796733.3.3872_10.peg